One subsystem of Path2Models BMID000000141027, a genome-scale metabolic model of Halalkalicoccus jeotgali (strain DSM 18796 / CECT 7217 / JCM 14584 / KCTC 4019 / B3): 2 reactions and 2 genes.
The model assigns no subsystems; reactions are grouped by the KEGG pathway of their KEGG reaction, so a group may be only a fragment of its pathway. Arrows are two-way because the pipeline did not curate directions.

1. R05976_c, EC 2.4.99.18
   Dolichyl diphosphate + MNXM9288 <=> Protein asparagine + MNXM9308  (intracellular)
   Genes: HACJB3_RS10300

2. GDPmannose:dolichyl-phosphate O-beta-D-mannosyltransferase, EC 2.4.1.83
   H(+) + GDP-alpha-D-mannose + Dolichyl phosphate <=> Dolichyl phosphate D-mannose + GDP(2-)  (intracellular)
   Genes: aglJ

Genes: HACJB3_RS10300, aglJ

Subsystem: N-Glycan biosynthesis